Chlorocyclohexane and chlorobenzene degradation in Clostridiales bacterium UBA7273 / Firmicutes bacterium CAG:240 (metagenomic species pangenome msp_0106)
Subsystem of Gut microbiome atlas model msp_0106, a genome-scale metabolic model of Clostridiales bacterium UBA7273 / Firmicutes bacterium CAG:240 (metagenomic species pangenome msp_0106). It holds 5 reactions.
The model file names no subsystems; reactions are grouped by the subsystem or pathway that their identifiers have in BiGG, VMH, KEGG or MetaCyc, so a group may be only a fragment of its pathway.

1. Chloroacetic acid halidohydrolase, EC 3.8.1.2, 3.8.1.3
   H2O + Chloroacetic acid <=> H+ + Cl- + Glycolate  (cytosol)

2. 1,3,4,6-Tetrachloro-1,4-cyclohexadiene chlorohydrolase, EC 3.8.1.5
   H2O + 1,3,4,6-Tetrachloro-1,4-cyclohexadiene <=> H+ + Cl- + 2,4,5-Trichloro-2,5-cyclohexadiene-1-ol  (cytosol)

3. rxn03671, EC 3.8.1.5
   H2O + 2,4,5-Trichloro-2,5-cyclohexadiene-1-ol <=> H+ + Cl- + 2,5-Dichloro-2,5-cyclohexadiene-1,4-diol  (cytosol)

4. beta-hexachlorocyclohexane halidohydrolase, EC 3.8.1.5
   H2O + beta-BHC <=> H+ + Cl- + beta-2,3,4,5,6-Pentachlorocyclohexanol  (cytosol)

5. beta-2,3,4,5,6-Pentachlorocyclohexanol halidohydrolase, EC 3.8.1.5
   H2O + beta-2,3,4,5,6-Pentachlorocyclohexanol <=> H+ + Cl- + beta-2,3,5,6-Tetrachloro-1,4-cyclohexanediol  (cytosol)